Lactobacillus rhamnosus strain Lr071 (Tjmoutinho/Lactobacillus): Tryptophan metabolism
Organism: Lacticaseibacillus rhamnosus
4 reactions and 3 genes.
The model file names no subsystems; reactions are grouped by the subsystem or pathway that their identifiers have in BiGG, VMH, KEGG or MetaCyc, so a group may be only a fragment of its pathway.

reaction | equation | compartment | EC | gene rule | PMID
rxn03366 | H2O + NADP + 5-(2'-Formylethyl)-4,6-dihydroxypicolinate <=> NADPH + 2 H+ + 5-(2'-Carboxyethyl)-4,6-dihydroxypicolinate | cytosol | 1.2.1.- | 47715__SBML_DOT]SBML_DOT__peg_._499 | -
rxn03365 | H2O + NAD + 5-(2'-Formylethyl)-4,6-dihydroxypicolinate <=> NADH + 2 H+ + 5-(2'-Carboxyethyl)-4,6-dihydroxypicolinate | cytosol | 1.2.1.- | 47715__SBML_DOT]SBML_DOT__peg_._499 | -
2-oxoadipate dehydrogenase complex | NAD + CoA + H+ + 2-Oxoadipate <=> NADH + CO2 + Glutaryl-CoA | cytosol | 1.2.4.2, 1.8.1.4, 2.3.1.61 | 47715__SBML_DOT]SBML_DOT__peg_._2606 | -
Indole-3-acetamide amidohydrolase | H2O + Indole-3-acetamide => NH3 + Indoleacetate | cytosol | 3.5.1.4 | 47715__SBML_DOT]SBML_DOT__peg_._2119 | -

Genes: 47715__SBML_DOT]SBML_DOT__peg_._499, 47715__SBML_DOT]SBML_DOT__peg_._2606, 47715__SBML_DOT]SBML_DOT__peg_._2119